Path2Models BMID000000142033: Glycerophospholipid metabolism
Organism: Lactobacillus delbrueckii subsp. bulgaricus (strain ATCC 11842 / DSM 20081)
11 reactions and 10 genes.
The model assigns no subsystems; reactions are grouped by the KEGG pathway of their KEGG reaction, so a group may be only a fragment of its pathway. Arrows are two-way because the pipeline did not curate directions.

- H2O + sn-glycero-3-phosphoethanolamine zwitterion <=> H(+) + ethanolamine + sn-glycerol 3-phosphate(2-) in the intracellular. sn-Glycero-3-phosphoethanolamine glycerophosphohydrolase (EC 3.1.4.2, 3.1.4.46), encoded by Ldb1922. KEGG R01470.
- CoA + 1-acyl-sn-glycerol 3-phosphate <=> acyl-CoA + sn-glycerol 3-phosphate(2-) in the intracellular. acyl-CoA:sn-glycerol-3-phosphate 1-O-acyltransferase (EC 2.3.1.15), encoded by Ldb0992 or Ldb1388. KEGG R00851.
- a 1,2-diacylglycerol-3-phosphate + CoA <=> 1-acyl-sn-glycerol 3-phosphate + acyl-CoA in the intracellular. acyl-CoA:1-acyl-sn-glycerol-3-phosphate 2-O-acyltransferase (EC 2.3.1.51), encoded by Ldb1347. KEGG R02241.
- H(+) + NADH(2-) + glycerone phosphate <=> sn-glycerol 3-phosphate(2-) + NAD(+) in the intracellular. sn-Glycerol-3-phosphate:NAD+ 2-oxidoreductase (EC 1.1.1.261, 1.1.1.8, 1.1.1.94), encoded by Ldb0612 or Ldb1959. KEGG R00842.
- H(+) + NADPH + glycerone phosphate <=> NADP(+) + sn-glycerol 3-phosphate(2-) in the intracellular. sn-Glycerol-3-phosphate:NADP+ 2-oxidoreductase (EC 1.1.1.261, 1.1.1.94), encoded by Ldb0612 or Ldb1959. KEGG R00844.
- H(+) + diphosphate(3-) + CDP-glycerol(2-) <=> H(+) + CTP(3-) + sn-glycerol 3-phosphate(2-) in the intracellular. CTP:sn-glycerol-3-phosphate cytidylyltransferase (EC 2.7.7.39), encoded by Ldb1937. KEGG R00856.
- H(+) + diphosphate(3-) + a CDP-diacylglycerol <=> H(+) + a 1,2-diacylglycerol-3-phosphate + CTP(3-) in the intracellular. CTP:phosphatidate cytidyltransferase (EC 2.7.7.41), encoded by Ldb1340. KEGG R01799.
- H2O + L-alpha-glycerophosphocholine <=> H(+) + sn-glycerol 3-phosphate(2-) + choline in the intracellular. sn-Glycero-3-phosphocholine glycerophosphohydrolase (EC 3.1.4.2, 3.1.4.46), encoded by Ldb1922. KEGG R01030.
- H(+) + CMP + 3-(3-sn-phosphatidyl)-sn-glycerol 1-phosphate <=> a CDP-diacylglycerol + sn-glycerol 3-phosphate(2-) in the intracellular. CDP-diacylglycerol:sn-glycerol-3-phosphate 3-phosphatidyltransferase (EC 2.7.8.5), encoded by Ldb0598. KEGG R01801.
- H(+) + CMP + a cardiolipin <=> a CDP-diacylglycerol + sn-glycerol 3-phosphate(2-) in the intracellular. CDP-diacylglycerol:phosphatidylglycerol 3-phosphatidyltransferase (EC 2.7.8.-, 2.7.8.5), encoded by Ldb0174. KEGG R02030.
- alditol + a cardiolipin <=> 2 sn-glycerol 3-phosphate(2-) in the intracellular. R07390 (EC 2.7.8.-), encoded by Ldb0174. KEGG R07390.